Pathway: Carbon fixation in photosynthetic organisms - Yersinia hibernica LC20
KEGG pathway yel00710
Organism: Yersinia hibernica LC20 (Prokaryotes > Bacteria > Enterobacteria > Yersinia)
Derived from the reference map by orthology, which does not show that the pathway is active here.
Only part of this genome's gene assignments is listed here.
Class: Metabolism > Energy metabolism

CAM (Crassulacean acid metabolism), dark (module M00168, complete in this genome):
(1) Phosphoenolpyruvate + CO2 => Oxaloacetate. Orthophosphate + Oxaloacetate <=> H2O + Phosphoenolpyruvate + CO2 (R00345, EC 4.1.1.31). Catalysed by phosphoenolpyruvate carboxylase: LC20_05138.
(2) Oxaloacetate => (S)-Malate. (S)-Malate + NAD+ <=> Oxaloacetate + NADH + H+ (R00342, EC 1.1.1.37). Catalysed by malate dehydrogenase: LC20_08780.

Reductive pentose phosphate cycle (Calvin cycle) (module M00165, partly present):
(1) CO2 + D-Ribulose 1,5-bisphosphate => 3-Phospho-D-glycerate. Reaction R00024.
(2) 3-Phospho-D-glycerate => 3-Phospho-D-glyceroyl phosphate. ATP + 3-Phospho-D-glycerate <=> ADP + 3-Phospho-D-glyceroyl phosphate (R01512, EC 2.7.2.3). Catalysed by phosphoglycerate kinase: LC20_00994.
(3) 3-Phospho-D-glyceroyl phosphate => D-Glyceraldehyde 3-phosphate. D-Glyceraldehyde 3-phosphate + Orthophosphate + NAD+ <=> 3-Phospho-D-glyceroyl phosphate + NADH + H+ (R01061, EC 1.2.1.12). Catalysed by glyceraldehyde 3-phosphate dehydrogenase (phosphorylating): LC20_02517.
(4) D-Glyceraldehyde 3-phosphate <=> Glycerone phosphate (R01015, EC 5.3.1.1). Catalysed by triosephosphate isomerase (TIM): LC20_05163.
(5) D-Glyceraldehyde 3-phosphate + Glycerone phosphate => D-Fructose 1,6-bisphosphate. D-Fructose 1,6-bisphosphate <=> Glycerone phosphate + D-Glyceraldehyde 3-phosphate (R01068, EC 4.1.2.13). Catalysed by fructose-bisphosphate aldolase, class II: LC20_00993.
(6) D-Fructose 1,6-bisphosphate => D-Fructose 6-phosphate. D-Fructose 1,6-bisphosphate + H2O <=> D-Fructose 6-phosphate + Orthophosphate (R00762, EC 3.1.3.11). Catalysed by fructose-1,6-bisphosphatase II: glpX (LC20_05157); fructose-1,6-bisphosphatase I: LC20_04765.
(7) D-Fructose 6-phosphate + D-Glyceraldehyde 3-phosphate <=> D-Erythrose 4-phosphate + D-Xylulose 5-phosphate (R01067, EC 2.2.1.1). Catalysed by transketolase: tkt (LC20_00997), LC20_04291, LC20_04292.
(8) D-Erythrose 4-phosphate + Glycerone phosphate => Sedoheptulose 1,7-bisphosphate. Sedoheptulose 1,7-bisphosphate <=> Glycerone phosphate + D-Erythrose 4-phosphate (R01829, EC 4.1.2.13). Catalysed by fructose-bisphosphate aldolase, class II: LC20_00993.
(9) From the product of step 7: D-Erythrose 4-phosphate + D-Fructose 6-phosphate => Sedoheptulose 7-phosphate + D-Glyceraldehyde 3-phosphate. Sedoheptulose 7-phosphate + D-Glyceraldehyde 3-phosphate <=> D-Erythrose 4-phosphate + D-Fructose 6-phosphate (R08575, EC 2.2.1.2). Catalysed by transaldolase: tal (LC20_04576).
(10) From the product of step 8: Sedoheptulose 1,7-bisphosphate => Sedoheptulose 7-phosphate. Reaction R01845.
(11) Sedoheptulose 7-phosphate + D-Glyceraldehyde 3-phosphate <=> D-Ribose 5-phosphate + D-Xylulose 5-phosphate (R01641, EC 2.2.1.1). Catalysed by transketolase: tkt, LC20_04291, LC20_04292.
(12) D-Ribose 5-phosphate <=> D-Ribulose 5-phosphate (R01056, EC 5.3.1.6). Catalysed by ribose 5-phosphate isomerase A: LC20_00988.
(13) From the product of step 11: D-Xylulose 5-phosphate => D-Ribulose 5-phosphate. D-Ribulose 5-phosphate <=> D-Xylulose 5-phosphate (R01529, EC 5.1.3.1). Catalysed by ribulose-phosphate 3-epimerase: LC20_00281.
(14) D-Ribulose 5-phosphate => D-Ribulose 1,5-bisphosphate. ATP + D-Ribulose 5-phosphate <=> ADP + D-Ribulose 1,5-bisphosphate (R01523, EC 2.7.1.19). Catalysed by phosphoribulokinase: LC20_00304.

Further reactions:
* Oxaloacetate => Phosphoenolpyruvate. ATP + Oxaloacetate <=> ADP + Phosphoenolpyruvate + CO2 (R00341, EC 4.1.1.49). Catalysed by phosphoenolpyruvate carboxykinase (ATP): pckA (LC20_00264).
* (S)-Malate <=> Pyruvate + CO2. (S)-Malate + NADP+ <=> Pyruvate + CO2 + NADPH + H+ (R00216, EC 1.1.1.40). Catalysed by malate dehydrogenase (oxaloacetate-decarboxylating)(NADP+): LC20_08430.

Modules complete in this genome:
* CAM (Crassulacean acid metabolism), dark (M00168)
